One subsystem of iJN1462 (nk17111025-hub/ATCC23270-GEM), a genome-scale metabolic model of Pseudomonas putida KT2440: 3 reactions and 4 genes.
The model file names no subsystems; reactions are grouped by the subsystem or pathway that their identifiers have in BiGG, VMH, KEGG or MetaCyc, so a group may be only a fragment of its pathway.

1. Glycolate oxidase, EC 1.1.3.15
   Glycolate + O2 => Glyoxylate + Hydrogen_peroxide  (cytosol)
   Genes: glcD and glcE and glcF

2. glyoxylate oxidase, EC 1.2.3.5
   Glyoxylate + H2O + O2 => Hydrogen_peroxide + H + Oxalate  (cytosol)

3. glycine oxidase, EC 1.4.3.19, 1.4.3.3
   Glycine + H2O + O2 => Glyoxylate + Hydrogen_peroxide + Ammonium  (cytosol)
   Genes: thiO

Genes: glcD, glcE, glcF, thiO

Subsystem: Glyoxylate and dicarboxylate metabolism